AGORA2 Enterococcus faecalis B653: Thiamine metabolism
Organism: Enterococcus faecalis B653
9 reactions and 10 genes.

1. tRNA uracil 4-sulfurtransferase
   Adenylyl-[ThiS protein] + S-sulfanylcysteine-[IscS protein] + Nicotinamide adenine dinucleotide phosphate - reduced <=> AMP + HS-[IscS protein] + Nicotinamide adenine dinucleotide phosphate + Thiocarboxy-[ThiS protein]  (cytosol)
   Genes: 1169309.3.2268_15.peg

2. thiazole phosphate synthesis
   ATP + L-cysteine + 1-deoxy-D-xylulose 5-phosphate + L-tyrosine => 4-Hydroxy-benzyl alcohol + 4-Methyl-5-(2-phosphoethyl)-thiazole + L-alanine + AMP + Carbon dioxide + Water + proton + Diphosphate  (cytosol)
   Genes: unknown genes and (WOQ_RS11340 or WOQ_RS12685) and unknown genes

3. thiamine-phosphate diphosphorylase, EC 2.5.1.3
   2-Methyl-4-amino-5-hydroxymethylpyrimidine diphosphate + 4-Methyl-5-(2-phosphoethyl)-thiazole + proton => Diphosphate + Thiamin monophosphate  (cytosol)
   Genes: WOQ_RS13875

4. Thiamine-phosphate diphosphorylase
   2-Methyl-4-amino-5-hydroxymethylpyrimidine diphosphate + 4-Methyl-5-[2-(phosphonooxy)ethyl]-1,3-thiazole-2-carboxylate + 2 proton <=> Carbon dioxide + Diphosphate + Thiamin monophosphate  (cytosol)
   Genes: 1169309.3.2120_5.peg

5. Thiamin Pyrophosphokinase (Ec 2.7.6.2)
   ATP + Thiamin => AMP + proton + Thiamine diphosphate  (cytosol)
   Genes: WOQ_RS15645

6. thiaminase, EC 3.5.99.2
   Water + Thiamin => 4-Amino-5-hydroxymethyl-2-methylpyrimidine + 4-Methyl-5-(2-hydroxyethyl)-thiazole + proton  (cytosol)
   Genes: WOQ_RS13830

7. hydroxymethylpyrimidine kinase (ATP), EC 2.7.1.49
   4-Amino-5-hydroxymethyl-2-methylpyrimidine + ATP => 4-Amino-2-methyl-5-phosphomethylpyrimidine + ADP + proton  (cytosol)
   Genes: WOQ_RS13870

8. phosphomethylpyrimidine kinase, EC 2.7.4.7
   4-Amino-2-methyl-5-phosphomethylpyrimidine + ATP => 2-Methyl-4-amino-5-hydroxymethylpyrimidine diphosphate + ADP  (cytosol)
   Genes: 1169309.3.2119_18.peg

9. hydroxyethylthiazole kinase, EC 2.7.1.50
   4-Methyl-5-(2-hydroxyethyl)-thiazole + ATP => 4-Methyl-5-(2-phosphoethyl)-thiazole + ADP + proton  (cytosol)
   Genes: WOQ_RS13880